# Metabolic pathways - Mannheimia bovis (part 6 of 6)
KEGG pathway mbos01100
Organism: Mannheimia bovis (Prokaryotes > Bacteria > other Gammaproteobacteria > Mannheimia)
Projected from a reference pathway through KEGG orthologs, so not all of it need apply to this organism.

## Further reactions
* Reduced FMN <=> Prenylated FMNH2. Dimethylallyl phosphate + Reduced FMN <=> Prenylated FMNH2 + Orthophosphate (R11225, EC 2.5.1.129). Catalysed by flavin prenyltransferase: ICJ55_08170.
* Trimethylamine <=> Trimethylamine N-oxide. Trimethylamine + 2 Ferricytochrome c + H2O <=> Trimethylamine N-oxide + 2 Ferrocytochrome c + 2 H+ (R02560, EC 1.7.2.3). Catalysed by trimethylamine-N-oxide reductase (cytochrome c): torA (ICJ55_02990); trimethylamine-N-oxide reductase (cytochrome c): torA (ICJ55_07810), ICJ55_07830.
* Molybdoenzyme molybdenum cofactor <=> Guanylyl molybdenum cofactor. Molybdoenzyme molybdenum cofactor + GTP <=> Guanylyl molybdenum cofactor + Diphosphate (R11581, EC 2.7.7.77). Catalysed by molybdopterin-guanine dinucleotide biosynthesis protein: mobA (ICJ55_00810).
* 5-Oxoproline <=> L-Glutamate. ATP + 5-Oxoproline + 2 H2O <=> ADP + Orthophosphate + L-Glutamate (R00251, EC 3.5.2.9). Catalysed by 5-oxoprolinase (ATP-hydrolysing) subunit A: pxpA (ICJ55_04235); 5-oxoprolinase (ATP-hydrolysing) subunit B: pxpB (ICJ55_04245); 5-oxoprolinase (ATP-hydrolysing) subunit C: ICJ55_04240.
* Propanoate <=> Propanoyl phosphate. ATP + Propanoate <=> ADP + Propanoyl phosphate (R01353, EC 2.7.2.1). Catalysed by acetate kinase: ICJ55_07925.
* D-Tagatose 6-phosphate <=> D-Tagatose 1,6-bisphosphate. D-Tagatose 6-phosphate + ATP <=> D-Tagatose 1,6-bisphosphate + ADP (R03236, EC 2.7.1.11). Catalysed by 6-phosphofructokinase 1: pfkA.
* D-Tagatose 6-phosphate <=> D-Tagatose 1,6-bisphosphate. CTP + D-Tagatose 6-phosphate <=> CDP + D-Tagatose 1,6-bisphosphate (R03237, EC 2.7.1.11). Catalysed by 6-phosphofructokinase 1: pfkA.
* D-Tagatose 6-phosphate <=> D-Tagatose 1,6-bisphosphate. UTP + D-Tagatose 6-phosphate <=> UDP + D-Tagatose 1,6-bisphosphate (R03238, EC 2.7.1.11). Catalysed by 6-phosphofructokinase 1: pfkA.
* D-Tagatose 6-phosphate <=> D-Tagatose 1,6-bisphosphate. ITP + D-Tagatose 6-phosphate <=> IDP + D-Tagatose 1,6-bisphosphate (R03239, EC 2.7.1.11). Catalysed by 6-phosphofructokinase 1: pfkA.
* myo-Inositol 4-phosphate <=> myo-Inositol. myo-Inositol 4-phosphate + H2O <=> myo-Inositol + Orthophosphate (R01186, EC 3.1.3.25). Catalysed by myo-inositol-1(or 4)-monophosphatase: suhB.
* 3,4-Dihydroxymandelaldehyde <=> 3,4-Dihydroxyphenylethyleneglycol. 3,4-Dihydroxyphenylethyleneglycol + NAD+ <=> 3,4-Dihydroxymandelaldehyde + NADH + H+ (R04880, EC 1.1.1.1). Catalysed by acetaldehyde dehydrogenase / alcohol dehydrogenase: adhE.
* 3'-Phosphoadenylyl sulfate <=> Adenylyl sulfate. 3'-Phosphoadenylyl sulfate + H2O <=> Adenylyl sulfate + Orthophosphate (R00508, EC 3.1.3.7). Catalysed by 3'(2'), 5'-bisphosphate nucleotidase: cysQ (ICJ55_00555).
* UDP-L-arabinose <=> UDP-L-arabinofuranose (R09009, EC 5.4.99.9). Catalysed by UDP-galactopyranose mutase: glf.
* Lactose <=> alpha-D-Glucose + D-Galactose. Lactose + H2O <=> alpha-D-Glucose + D-Galactose (R01678, EC 3.2.1.23). Catalysed by beta-galactosidase: ICJ55_03725.
* Raffinose <=> Melibiose. Raffinose + H2O <=> Melibiose + D-Fructose (R02410, EC 3.2.1.26). Catalysed by beta-fructofuranosidase: ICJ55_01260.
* Stachyose <=> D-Gal alpha 1->6D-Gal alpha 1->6D-Glucose. Stachyose + H2O <=> D-Gal alpha 1->6D-Gal alpha 1->6D-Glucose + D-Fructose (R03635, EC 3.2.1.26). Catalysed by beta-fructofuranosidase: ICJ55_01260.
* sn-Glycerol 3-phosphate <=> Glycerone phosphate. sn-Glycerol 3-phosphate + NAD+ <=> Glycerone phosphate + NADH + H+ (R00842, EC 1.1.1.94). Catalysed by glycerol-3-phosphate dehydrogenase (NAD(P)+): gpsA (ICJ55_00995).
* sn-Glycerol 3-phosphate <=> Glycerone phosphate. sn-Glycerol 3-phosphate + NADP+ <=> Glycerone phosphate + NADPH + H+ (R00844, EC 1.1.1.94). Catalysed by glycerol-3-phosphate dehydrogenase (NAD(P)+): gpsA.
* sn-Glycerol 3-phosphate <=> Glycerol. ATP + Glycerol <=> ADP + sn-Glycerol 3-phosphate (R00847, EC 2.7.1.30). Catalysed by glycerol kinase: glpK (ICJ55_01590).
* sn-Glycerol 3-phosphate <=> Glycerone phosphate. sn-Glycerol 3-phosphate + FAD <=> Glycerone phosphate + FADH2 (R00848, EC 1.1.5.3). Catalysed by glycerol-3-phosphate dehydrogenase: ICJ55_01920.
* sn-Glycerol 3-phosphate <=> 1-Acyl-sn-glycerol 3-phosphate. Acyl phosphate + sn-Glycerol 3-phosphate <=> 1-Acyl-sn-glycerol 3-phosphate + Orthophosphate (R12241, EC 2.3.1.275). Catalysed by acyl phosphate:glycerol-3-phosphate acyltransferase: plsY (ICJ55_05950).
* 1,2-Diacyl-sn-glycerol <=> Phosphatidate. ATP + 1,2-Diacyl-sn-glycerol <=> ADP + Phosphatidate (R02240, EC 2.7.1.107). Catalysed by diacylglycerol kinase (ATP): ICJ55_07595.
* N-Acetyl-D-glucosamine 6-phosphate <=> D-Glucosamine 6-phosphate. N-Acetyl-D-glucosamine 6-phosphate + H2O <=> D-Glucosamine 6-phosphate + Acetate (R02059, EC 3.5.1.25). Catalysed by N-acetylglucosamine-6-phosphate deacetylase: nagA (ICJ55_04065).
* N-Acetyl-D-glucosamine 6-phosphate <=> N-Acetyl-D-mannosamine 6-phosphate (R02087, EC 5.1.3.9). Catalysed by N-acylglucosamine-6-phosphate 2-epimerase: ICJ55_02175.
* N-Acetyl-D-glucosamine 6-phosphate <=> N-Acetylmuramic acid 6-phosphate. (R)-Lactate + N-Acetyl-D-glucosamine 6-phosphate <=> N-Acetylmuramic acid 6-phosphate + H2O (R08555, EC 4.2.1.126). Catalysed by N-acetylmuramic acid 6-phosphate etherase: murQ (ICJ55_09010).
* Ethylene glycol <=> Glycolaldehyde. Ethylene glycol + NAD+ <=> Glycolaldehyde + NADH + H+ (R01781, EC 1.1.1.77). Catalysed by lactaldehyde reductase: fucO (ICJ55_02120).
* CDP-diacylglycerol <=> Phosphatidylglycerophosphate. CDP-diacylglycerol + sn-Glycerol 3-phosphate <=> CMP + Phosphatidylglycerophosphate (R01801, EC 2.7.8.5). Catalysed by CDP-diacylglycerol---glycerol-3-phosphate 3-phosphatidyltransferase: pgsA (ICJ55_06050).
* Phosphatidylglycerophosphate <=> Phosphatidylglycerol. Phosphatidylglycerophosphate + H2O <=> Phosphatidylglycerol + Orthophosphate (R02029, EC 3.1.3.27). Catalysed by phosphatidylglycerophosphatase A: ICJ55_10035; phosphatidylglycerophosphatase B: ICJ55_06310.
* Cardiolipin <=> Phosphatidylglycerol. 2 Phosphatidylglycerol <=> Cardiolipin + Glycerol (R07390, EC 2.7.8.-). Catalysed by cardiolipin synthase A/B: cls (ICJ55_08415).
* D-Glucose 6-phosphate <=> D-Fructose 6-phosphate (R00771, EC 5.3.1.9). Catalysed by glucose-6-phosphate isomerase: pgi.
* Lactosylceramide <=> Glucosylceramide. Lactosylceramide + H2O <=> Glucosylceramide + D-Galactose (R03355, EC 3.2.1.23). Catalysed by beta-galactosidase: ICJ55_03725.
* Cys-Gly <=> Glycine + L-Cysteine. Cys-Gly + H2O <=> L-Cysteine + Glycine (R00899, EC 3.4.11.1, 3.4.11.2, 3.4.11.23, 3.4.13.-). Catalysed by leucyl aminopeptidase: pepA (ICJ55_05555); aminopeptidase N: pepN (ICJ55_04400); dipeptidase D: ICJ55_05095; PepB aminopeptidase: pepB (ICJ55_09165).
* Glutathione <=> R-S-Glutathione. RX + Glutathione <=> Halide + R-S-Glutathione (R03522, EC 2.5.1.18). Catalysed by glutathione S-transferase: ICJ55_02660, ICJ55_10215, ICJ55_10440.
* R-S-Cysteinylglycine <=> S-Substituted L-cysteine. R-S-Cysteinylglycine + H2O <=> S-Substituted L-cysteine + Glycine (R04951, EC 3.4.11.1, 3.4.11.2, 3.4.11.23, 3.4.13.-). Catalysed by leucyl aminopeptidase: pepA; aminopeptidase N: pepN; dipeptidase D: ICJ55_05095; PepB aminopeptidase: pepB.
* Glutathione disulfide <=> Glutathione. 2 Glutathione + NADP+ <=> Glutathione disulfide + NADPH + H+ (R00115, EC 1.8.1.7). Catalysed by glutathione reductase (NADPH): gorA (ICJ55_10270).
* Tetrathionate <=> Thiosulfate. Tetrathionate + 2 e- <=> 2 Thiosulfate (R10150). Catalysed by tetrathionate reductase subunit A: ttrA (ICJ55_06940); tetrathionate reductase subunit B: ttrB (ICJ55_06950); tetrathionate reductase subunit C: nrfD (ICJ55_06945).
* L-Fucose <=> L-Fuculose (R03163, EC 5.3.1.25, 5.3.1.3). Catalysed by L-fucose/D-arabinose isomerase: fucI (ICJ55_02080).
* L-Fuculose <=> L-Fuculose 1-phosphate. ATP + L-Fuculose <=> ADP + L-Fuculose 1-phosphate (R03241, EC 2.7.1.51). Catalysed by L-fuculokinase: fucK (ICJ55_02085).
* L-Fuculose 1-phosphate <=> Glycerone phosphate. L-Fuculose 1-phosphate <=> Glycerone phosphate + (S)-Lactaldehyde (R02262, EC 4.1.2.17). Catalysed by L-fuculose-phosphate aldolase: ICJ55_02095.
* L-Asparagine <=> L-Aspartate. ATP + L-Aspartate + Ammonia <=> AMP + Diphosphate + L-Asparagine (R00483, EC 6.3.1.1). Catalysed by aspartate--ammonia ligase: ICJ55_02320.
* L-Asparagine <=> L-Aspartate. L-Asparagine + H2O <=> L-Aspartate + Ammonia (R00485, EC 3.5.1.1). Catalysed by L-asparaginase: ICJ55_07620.
* ITP <=> IMP. ITP + H2O <=> IMP + Diphosphate (R00720, EC 3.6.1.66). Catalysed by XTP/dITP diphosphohydrolase: rdgB; nucleoside triphosphate diphosphatase: mazG.
* ITP <=> IDP. ATP + IDP <=> ADP + ITP (R00722, EC 2.7.4.6). Catalysed by nucleoside-diphosphate kinase: ndk.
* Ethanol <=> Acetaldehyde. Ethanol + NADP+ <=> Acetaldehyde + NADPH + H+ (R00746, EC 1.1.1.2). Catalysed by alcohol dehydrogenase (NADP+): ICJ55_03685.
* Ethanol <=> Acetaldehyde. Ethanol + NAD+ <=> Acetaldehyde + NADH + H+ (R00754, EC 1.1.1.1). Catalysed by acetaldehyde dehydrogenase / alcohol dehydrogenase: adhE.
* D-Ribose <=> D-Ribose 5-phosphate. ATP + D-Ribose <=> ADP + D-Ribose 5-phosphate (R01051, EC 2.7.1.15). Catalysed by ribokinase: rbsK (ICJ55_04035).
* ADP-ribose <=> D-Ribose 5-phosphate. ADP-ribose + H2O <=> AMP + D-Ribose 5-phosphate (R01054, EC 3.6.1.13, 3.6.1.-). Catalysed by ADP-ribose diphosphatase: nudF (ICJ55_03820); ADP compounds hydrolase: nudE (ICJ55_00560).
* Butanal <=> Butanoyl-CoA. Butanal + CoA + NAD+ <=> Butanoyl-CoA + NADH + H+ (R01172, EC 1.2.1.10). Catalysed by acetaldehyde dehydrogenase / alcohol dehydrogenase: adhE.
* Acyl-[acyl-carrier protein] <=> trans-2,3-Dehydroacyl-[acyl-carrier protein]. Acyl-[acyl-carrier protein] + NADP+ <=> trans-2,3-Dehydroacyl-[acyl-carrier protein] + NADPH + H+ (R01404, EC 1.3.1.10). Catalysed by enoyl-[acyl-carrier protein] reductase I: ICJ55_08320.
* 1,4-beta-D-Xylan <=> D-Xylose. D-Xylose + 1,4-beta-D-Xylan <=> 1,4-beta-D-Xylan + H2O (R01433, EC 3.2.1.37). Catalysed by xylan 1,4-beta-xylosidase: ICJ55_01525.
* D-Xylose <=> D-Xylulose (R01432, EC 5.3.1.5). Catalysed by xylose isomerase: xylA.
* Deoxycytidine <=> dCMP. dCMP + H2O <=> Deoxycytidine + Orthophosphate (R01664, EC 3.1.3.5, 3.1.3.-). Catalysed by 5'/3'-nucleotidase: surE; pyrimidine 5'-nucleotidase: yjjG; 5'-nucleotidase / UDP-sugar diphosphatase: ICJ55_07590.
* (R)-S-Lactoylglutathione <=> (R)-Lactate. (R)-S-Lactoylglutathione + H2O <=> Glutathione + (R)-Lactate (R01736, EC 3.1.2.6). Catalysed by hydroxyacylglutathione hydrolase: ICJ55_00145, gloB (ICJ55_08715).
* O-Acetyl-L-homoserine <=> L-Homoserine. Acetyl-CoA + L-Homoserine <=> CoA + O-Acetyl-L-homoserine (R01776, EC 2.3.1.31). Catalysed by homoserine O-acetyltransferase/O-succinyltransferase: ICJ55_08650.
* O-Acetyl-L-homoserine <=> L-Homocysteine. O-Acetyl-L-homoserine + Thiosulfate + Thioredoxin + H+ <=> L-Homocysteine + Sulfite + Thioredoxin disulfide + Acetate (R02026). Catalysed by cystathionine gamma-synthase: ICJ55_07850.
* D-Mannitol 1-phosphate <=> D-Fructose 6-phosphate. D-Mannitol 1-phosphate + NAD+ <=> D-Fructose 6-phosphate + NADH + H+ (R00758, EC 1.1.1.17). Catalysed by mannitol-1-phosphate 5-dehydrogenase: ICJ55_02020.
* Propane-1,2-diol <=> (S)-Lactaldehyde. Propane-1,2-diol + NAD+ <=> (S)-Lactaldehyde + NADH + H+ (R02257, EC 1.1.1.77). Catalysed by lactaldehyde reductase: fucO.
* (S)-Lactaldehyde <=> (S)-Lactate. (S)-Lactaldehyde + NAD+ + H2O <=> (S)-Lactate + NADH + H+ (R01446, EC 1.2.1.22). Catalysed by lactaldehyde dehydrogenase / glycolaldehyde dehydrogenase: aldA.
* Nicotinamide-beta-riboside <=> Nicotinamide. Nicotinamide-beta-riboside + Orthophosphate <=> Nicotinamide + alpha-D-Ribose 1-phosphate (R02294, EC 2.4.2.1). Catalysed by purine-nucleoside phosphorylase: deoD.
* Nicotinamide-beta-riboside <=> Nicotinamide D-ribonucleotide. Nicotinamide D-ribonucleotide + H2O <=> Nicotinamide-beta-riboside + Orthophosphate (R02323, EC 3.1.3.5). Catalysed by 5'/3'-nucleotidase: surE; 5'-nucleotidase / UDP-sugar diphosphatase: ICJ55_07590.
* Nicotinamide D-ribonucleotide <=> NAD+. NAD+ + H2O <=> AMP + Nicotinamide D-ribonucleotide (R00103, EC 3.6.1.22, 3.6.1.9). Catalysed by NAD+ diphosphatase: nudC; nucleoside triphosphate diphosphatase: mazG.
* Nicotinamide D-ribonucleotide <=> NAD+. ATP + Nicotinamide D-ribonucleotide <=> Diphosphate + NAD+ (R00137, EC 2.7.7.1). Catalysed by HTH-type transcriptional regulator, transcriptional repressor of NAD biosynthesis genes: nadR.
* Nicotinamide D-ribonucleotide <=> Nicotinamide. Nicotinamide D-ribonucleotide + Diphosphate <=> Nicotinamide + 5-Phospho-alpha-D-ribose 1-diphosphate (R01271, EC 2.4.2.12). Catalysed by nicotinamide phosphoribosyltransferase: ICJ55_07915.
* Nicotinamide-beta-riboside <=> Nicotinamide D-ribonucleotide. ATP + Nicotinamide-beta-riboside <=> ADP + Nicotinamide D-ribonucleotide (R02324, EC 2.7.1.22). Catalysed by HTH-type transcriptional regulator, transcriptional repressor of NAD biosynthesis genes: nadR.
* Deoxycytidine <=> Deoxyuridine. Deoxycytidine + H2O <=> Deoxyuridine + Ammonia (R02485, EC 3.5.4.5). Catalysed by cytidine deaminase: cdd.
* Deoxyuridine <=> dUMP. ATP + Deoxyuridine <=> ADP + dUMP (R02099, EC 2.7.1.21). Catalysed by thymidine kinase: ICJ55_07980.
* Deoxyuridine <=> dUMP. dUMP + H2O <=> Deoxyuridine + Orthophosphate (R02102, EC 3.1.3.5, 3.1.3.-). Catalysed by 5'/3'-nucleotidase: surE; pyrimidine 5'-nucleotidase: yjjG; 5'-nucleotidase / UDP-sugar diphosphatase: ICJ55_07590.
* Deoxyuridine <=> Uracil. Deoxyuridine + Orthophosphate <=> Uracil + 2-Deoxy-D-ribose 1-phosphate (R02484, EC 2.4.2.3, 2.4.2.1). Catalysed by uridine phosphorylase: udp; purine-nucleoside phosphorylase: deoD.
* (R)-S-Lactoylglutathione <=> Methylglyoxal. (R)-S-Lactoylglutathione <=> Glutathione + Methylglyoxal (R02530, EC 4.4.1.5). Catalysed by lactoylglutathione lyase: gloA (ICJ55_05165).
* Mannitol <=> D-Mannitol 1-phosphate. Protein N(pi)-phospho-L-histidine + Mannitol <=> Protein histidine + D-Mannitol 1-phosphate (R02704, EC 2.7.1.197). Catalysed by mannitol PTS system EIICBA or EIICB component: ICJ55_02025.
* beta-D-Fructose 6-phosphate <=> alpha-D-Glucose 6-phosphate. alpha-D-Glucose 6-phosphate <=> beta-D-Fructose 6-phosphate (R02740, EC 5.3.1.9). Catalysed by glucose-6-phosphate isomerase: pgi.
* 2-Deoxy-D-ribose 5-phosphate <=> D-Glyceraldehyde 3-phosphate. 2-Deoxy-D-ribose 5-phosphate <=> D-Glyceraldehyde 3-phosphate + Acetaldehyde (R01066, EC 4.1.2.4). Catalysed by deoxyribose-phosphate aldolase: deoC (ICJ55_05390).
* 2-Deoxy-D-ribose 5-phosphate <=> Deoxyribose. 2-Deoxy-D-ribose 5-phosphate + ADP <=> Deoxyribose + ATP (R02750, EC 2.7.1.15). Catalysed by ribokinase: rbsK.
* 3-Oxoacyl-[acyl-carrier protein] <=> (3R)-3-Hydroxyacyl-[acyl-carrier protein]. (3R)-3-Hydroxyacyl-[acyl-carrier protein] + NADP+ <=> 3-Oxoacyl-[acyl-carrier protein] + NADPH + H+ (R02767, EC 1.1.1.100). Catalysed by 3-oxoacyl-[acyl-carrier protein] reductase: fabG.
* (3R)-3-Hydroxyacyl-[acyl-carrier protein] <=> trans-2,3-Dehydroacyl-[acyl-carrier protein]. (3R)-3-Hydroxyacyl-[acyl-carrier protein] <=> trans-2,3-Dehydroacyl-[acyl-carrier protein] + H2O (R10208, EC 4.2.1.59). Catalysed by 3-hydroxyacyl-[acyl-carrier protein] dehydratase / trans-2-decenoyl-[acyl-carrier protein] isomerase: fabA; 3-hydroxyacyl-[acyl-carrier-protein] dehydratase: fabZ.
* UDP-N-acetylmuramoyl-L-alanine <=> UDP-N-acetylmuramoyl-L-alanyl-D-glutamate. ATP + UDP-N-acetylmuramoyl-L-alanine + D-Glutamate <=> ADP + Orthophosphate + UDP-N-acetylmuramoyl-L-alanyl-D-glutamate (R02783, EC 6.3.2.9). Catalysed by UDP-N-acetylmuramoylalanine--D-glutamate ligase: murD (ICJ55_00385).
* UDP-N-acetylmuramoyl-L-alanyl-gamma-D-glutamyl-L-lysine <=> UDPMurNAc(oyl-L-Ala-D-gamma-Glu-L-Lys-D-Ala-D-Ala). ATP + UDP-N-acetylmuramoyl-L-alanyl-gamma-D-glutamyl-L-lysine + D-Alanyl-D-alanine <=> ADP + Orthophosphate + UDPMurNAc(oyl-L-Ala-D-gamma-Glu-L-Lys-D-Ala-D-Ala) (R04573, EC 6.3.2.10). Catalysed by UDP-N-acetylmuramoyl-tripeptide--D-alanyl-D-alanine ligase: murF.
* UDPMurNAc(oyl-L-Ala-D-gamma-Glu-L-Lys-D-Ala-D-Ala) <=> MurAc(oyl-L-Ala-D-gamma-Glu-L-Lys-D-Ala-D-Ala)-diphospho-undecaprenol. UDPMurNAc(oyl-L-Ala-D-gamma-Glu-L-Lys-D-Ala-D-Ala) + di-trans,poly-cis-Undecaprenyl phosphate <=> UMP + MurAc(oyl-L-Ala-D-gamma-Glu-L-Lys-D-Ala-D-Ala)-diphospho-undecaprenol (R05629, EC 2.7.8.13). Catalysed by phospho-N-acetylmuramoyl-pentapeptide-transferase: mraY.
* MurAc(oyl-L-Ala-D-gamma-Glu-L-Lys-D-Ala-D-Ala)-diphospho-undecaprenol <=> Undecaprenyl-diphospho-N-acetylmuramoyl-(N-acetylglucosamine)-L-alanyl-gamma-D-glutamyl-L-lysyl-D-alanyl-D-alanine. MurAc(oyl-L-Ala-D-gamma-Glu-L-Lys-D-Ala-D-Ala)-diphospho-undecaprenol + UDP-N-acetyl-alpha-D-glucosamine <=> Undecaprenyl-diphospho-N-acetylmuramoyl-(N-acetylglucosamine)-L-alanyl-gamma-D-glutamyl-L-lysyl-D-alanyl-D-alanine + UDP (R05662, EC 2.4.1.227). Catalysed by UDP-N-acetylglucosamine--N-acetylmuramyl-(pentapeptide) pyrophosphoryl-undecaprenol N-acetylglucosamine transferase: murG.
* XTP <=> Xanthosine 5'-phosphate. XTP + H2O <=> Xanthosine 5'-phosphate + Diphosphate (R02720, EC 3.6.1.66). Catalysed by XTP/dITP diphosphohydrolase: rdgB.
* Pantetheine <=> Pantetheine 4'-phosphate. ATP + Pantetheine <=> ADP + Pantetheine 4'-phosphate (R02971, EC 2.7.1.33). Catalysed by type I pantothenate kinase: ICJ55_03105.
* UDP-N-acetylmuramoyl-L-alanine <=> UDP-N-acetylmuramate. ATP + UDP-N-acetylmuramate + L-Alanine <=> ADP + Orthophosphate + UDP-N-acetylmuramoyl-L-alanine (R03193, EC 6.3.2.8). Catalysed by UDP-N-acetylmuramate--alanine ligase: murC (ICJ55_00370).
* O-Acetyl-L-homoserine <=> L-Cystathionine. O-Acetyl-L-homoserine + L-Cysteine <=> L-Cystathionine + Acetate (R03217, EC 2.5.1.48). Catalysed by cystathionine gamma-synthase: ICJ55_07850.
* 3-Hydroxyphenylacetate <=> 3,4-Dihydroxyphenylacetate. 3-Hydroxyphenylacetate + Oxygen + NADH + H+ <=> 3,4-Dihydroxyphenylacetate + NAD+ + H2O (R03299, EC 1.14.14.9). Catalysed by flavin reductase (NADH): hpaC.
* 2',3'-Cyclic AMP <=> 3'-AMP. 2',3'-Cyclic AMP + H2O <=> 3'-AMP (R03537, EC 3.1.4.16). Catalysed by 2',3'-cyclic-nucleotide 2'-phosphodiesterase / 3'-nucleotidase: cpdB (ICJ55_07920).
* 3'-AMP <=> Adenosine. 3'-AMP + H2O <=> Adenosine + Orthophosphate (R01562, EC 3.1.3.6). Catalysed by 2',3'-cyclic-nucleotide 2'-phosphodiesterase / 3'-nucleotidase: cpdB; 5'/3'-nucleotidase: surE.
* 2',3'-Cyclic UMP <=> 3'-UMP. 2',3'-Cyclic UMP + H2O <=> 3'-UMP (R03538, EC 3.1.4.16). Catalysed by 2',3'-cyclic-nucleotide 2'-phosphodiesterase / 3'-nucleotidase: cpdB.
* 3'-UMP <=> Uridine. 3'-UMP + H2O <=> Uridine + Orthophosphate (R01877, EC 3.1.3.6). Catalysed by 2',3'-cyclic-nucleotide 2'-phosphodiesterase / 3'-nucleotidase: cpdB; 5'/3'-nucleotidase: surE.
* Carbamate <=> Carbamoyl phosphate. ATP + Carbamate <=> ADP + Carbamoyl phosphate (R01395, EC 2.7.2.2). Catalysed by carbamate kinase: arcC.
* Hydrogen selenide <=> Selenophosphoric acid. ATP + Hydrogen selenide + H2O <=> AMP + Selenophosphoric acid + Orthophosphate (R03595, EC 2.7.9.3). Catalysed by selenide, water dikinase: selD (ICJ55_09770).
* Selenophosphoric acid <=> L-Selenocysteinyl-tRNA(Sec). L-Seryl-tRNA(Sec) + Selenophosphoric acid <=> L-Selenocysteinyl-tRNA(Sec) + Orthophosphate (R08219, EC 2.9.1.1). Catalysed by L-seryl-tRNA(Ser) seleniumtransferase: ICJ55_02165.
* Glutaminyl-tRNA <=> L-Glutamine. ATP + L-Glutamine + tRNA(Gln) <=> AMP + Diphosphate + Glutaminyl-tRNA (R03652, EC 6.1.1.18). Catalysed by glutaminyl-tRNA synthetase: glnS (ICJ55_08075).
* Phylloquinone <=> Phylloquinol. Phylloquinone + NADH + H+ <=> Phylloquinol + NAD+ (R03816, EC 1.6.5.2). Catalysed by NAD(P)H dehydrogenase (quinone): ICJ55_03305.
* 2',3'-Cyclic CMP <=> 3'-CMP. 2',3'-Cyclic CMP + H2O <=> 3'-CMP (R03929, EC 3.1.4.16). Catalysed by 2',3'-cyclic-nucleotide 2'-phosphodiesterase / 3'-nucleotidase: cpdB.
* 3'-CMP <=> Cytidine. 3'-CMP + H2O <=> Cytidine + Orthophosphate (R02370, EC 3.1.3.6). Catalysed by 2',3'-cyclic-nucleotide 2'-phosphodiesterase / 3'-nucleotidase: cpdB; 5'/3'-nucleotidase: surE.
* GM3 <=> Lactosylceramide. Lactosylceramide + N-Acetylneuraminate <=> GM3 + H2O (R03491, EC 3.2.1.18). Catalysed by sialidase-1: ICJ55_08610.
* L-Selenocysteine <=> L-Selenocystathionine. O-Phosphorylhomoserine + L-Selenocysteine <=> L-Selenocystathionine + Orthophosphate (R04944, EC 2.5.1.48). Catalysed by cystathionine gamma-synthase: ICJ55_07850.
* L-Selenocystathionine <=> Selenohomocysteine. L-Selenocystathionine + H2O <=> Selenohomocysteine + Ammonia + Pyruvate (R04941, EC 4.4.1.13). Catalysed by cysteine-S-conjugate beta-lyase: metC.
* Selenohomocysteine <=> L-Selenomethionine. Selenohomocysteine + 5-Methyltetrahydropteroyltri-L-glutamate <=> L-Selenomethionine + Tetrahydropteroyltri-L-glutamate (R09365, EC 2.1.1.14). Catalysed by 5-methyltetrahydropteroyltriglutamate--homocysteine methyltransferase: ICJ55_04920.
* L-Selenomethionine <=> Selenomethionyl-tRNA(Met). ATP + L-Selenomethionine + tRNA(Met) <=> AMP + Diphosphate + Selenomethionyl-tRNA(Met) (R04773, EC 6.1.1.10). Catalysed by methionyl-tRNA synthetase: metG (ICJ55_09360).
* L-Selenocysteine <=> L-Selenocystathionine. O-Succinyl-L-homoserine + L-Selenocysteine <=> L-Selenocystathionine + Succinate (R04946, EC 2.5.1.48). Catalysed by cystathionine gamma-synthase: ICJ55_07850.
* 2',3'-Cyclic GMP <=> Guanosine 3'-phosphate. 2',3'-Cyclic GMP + H2O <=> Guanosine 3'-phosphate (R05135, EC 3.1.4.16). Catalysed by 2',3'-cyclic-nucleotide 2'-phosphodiesterase / 3'-nucleotidase: cpdB.
* Guanosine 3'-phosphate <=> Guanosine. Guanosine 3'-phosphate + H2O <=> Guanosine + Orthophosphate (R02148, EC 3.1.3.6). Catalysed by 2',3'-cyclic-nucleotide 2'-phosphodiesterase / 3'-nucleotidase: cpdB; 5'/3'-nucleotidase: surE.
* trans-3-Chloroallyl aldehyde <=> trans-3-Chloro-2-propene-1-ol. trans-3-Chloro-2-propene-1-ol + NAD+ <=> trans-3-Chloroallyl aldehyde + NADH + H+ (R05233, EC 1.1.1.1). Catalysed by acetaldehyde dehydrogenase / alcohol dehydrogenase: adhE.
* cis-3-Chloroallyl aldehyde <=> cis-3-Chloro-2-propene-1-ol. cis-3-Chloro-2-propene-1-ol + NAD+ <=> cis-3-Chloroallyl aldehyde + NADH + H+ (R05234, EC 1.1.1.1). Catalysed by acetaldehyde dehydrogenase / alcohol dehydrogenase: adhE.
* FADH2 <=> FAD. FADH2 + NAD+ <=> FAD + NADH + H+ (R09748, EC 1.5.1.36). Catalysed by flavin reductase (NADH): hpaC.
* Reduced riboflavin <=> Riboflavin. Reduced riboflavin + NAD+ <=> Riboflavin + NADH + H+ (R09750, EC 1.5.1.36). Catalysed by flavin reductase (NADH): hpaC.
* L-Allothreonine <=> L-2-Amino-3-oxobutanoic acid. L-Allothreonine + NADP+ <=> L-2-Amino-3-oxobutanoic acid + NADPH + H+ (R10851, EC 1.1.1.381). Catalysed by 3-hydroxy acid dehydrogenase / malonic semialdehyde reductase: ICJ55_08625.
* (S)-2-Aminobutanoate <=> 2-Oxobutanoate. (S)-2-Aminobutanoate + 2-Oxoglutarate <=> 2-Oxobutanoate + L-Glutamate (R10991, EC 2.6.1.42). Catalysed by branched-chain amino acid aminotransferase: ICJ55_05240.
* (S)-2-Aminobutanoate <=> gamma-L-Glutamyl-L-2-aminobutyrate. ATP + L-Glutamate + (S)-2-Aminobutanoate <=> ADP + Orthophosphate + gamma-L-Glutamyl-L-2-aminobutyrate (R10993, EC 6.3.2.2). Catalysed by glutamate---cysteine ligase: gshAB.
* H. pylori KDO2-lipid IVA <=> Stearoyl-KDO2-lipid IVA. Octadecanoyl-[acyl-carrier protein] + H. pylori KDO2-lipid IVA <=> Stearoyl-KDO2-lipid IVA + Acyl-carrier protein (R12193, EC 2.3.1.-). Catalysed by Kdo2-lipid IVA lauroyltransferase/acyltransferase: ICJ55_06110.
* Acyl-[acyl-carrier protein] <=> Acyl phosphate. Acyl-[acyl-carrier protein] + Orthophosphate <=> Acyl phosphate + Acyl-carrier protein (R12240, EC 2.3.1.274). Catalysed by phosphate acyltransferase: plsX (ICJ55_00785).
* Acyl-[acyl-carrier protein] + Malonyl-[acyl-carrier protein] <=> 3-Oxoacyl-[acyl-carrier protein] + CO2 + Acyl-carrier protein (R02768, EC 2.3.1.41). Catalysed by 3-oxoacyl-[acyl-carrier-protein] synthase I: fabB.

## Other genes on the map
* atpB (ICJ55_02275): F0F1 ATP synthase subunit A [K02108]
* atpF (ICJ55_02285): F0F1 ATP synthase subunit B [K02109]
* atpE (ICJ55_02280): F0F1 ATP synthase subunit C [K02110]
* atpA (ICJ55_02295): F0F1 ATP synthase subunit alpha [K02111; EC 7.1.2.2, 7.2.2.1]
* atpD (ICJ55_02305): F0F1 ATP synthase subunit beta [K02112; EC 7.1.2.2, 7.2.2.1]
* atpH (ICJ55_02290): F0F1 ATP synthase subunit delta [K02113]
* atpC (ICJ55_02310): F0F1 ATP synthase subunit epsilon [K02114]
* atpG (ICJ55_02300): F0F1 ATP synthase subunit gamma [K02115]
* fucU (ICJ55_02090): L-fucose mutarotase [K02431; EC 5.1.3.29]
* ICJ55_04060: glucosamine-6-phosphate deaminase [K02564; EC 3.5.99.6]
* rfaC (ICJ55_00955): lipopolysaccharide heptosyltransferase RfaC [K02841; EC 2.4.99.23]
* waaF (ICJ55_00950): lipopolysaccharide heptosyltransferase II [K02843; EC 2.4.99.24]
* ICJ55_01155: O-antigen ligase family protein [K02847; EC 2.4.99.26]
* ICJ55_02995: pentahemic C cytochrome [K03532]
* torD (ICJ55_02985): molecular chaperone TorD [K03533]
* ICJ55_00405: cell division protein FtsI [K03587; EC 3.4.16.4]
* mtgA (ICJ55_08580): monofunctional biosynthetic peptidoglycan transglycosylase [K03814; EC 2.4.99.28]
* ICJ55_09850: NAD(P)/FAD-dependent oxidoreductase [K03885; EC 1.6.5.9]
* mrcB (ICJ55_03735): penicillin-binding protein 1B [K05365; EC 2.4.99.28, 3.4.16.4]
* ICJ55_09995: penicillin-binding protein 1A [K05366; EC 2.4.99.28, 3.4.16.4]
* mrdA (ICJ55_02490): penicillin-binding protein 2 [K05515; EC 3.4.16.4]
* ICJ55_02505: serine hydrolase [K07258; EC 3.4.16.4]
* dacB (ICJ55_06140): serine-type D-Ala-D-Ala carboxypeptidase [K07259; EC 3.4.16.4, 3.4.21.-]
* ICJ55_07805: NapC/NirT family cytochrome c [K07821]

## Modules complete in this genome
* Valine/isoleucine biosynthesis, pyruvate => valine / 2-oxobutanoate => isoleucine (M00019)
* Serine biosynthesis, glycerate-3P => serine (M00020)
* Cysteine biosynthesis, serine => cysteine (M00021)
* Shikimate pathway, phosphoenolpyruvate + erythrose-4P => chorismate (M00022)
* Tryptophan biosynthesis, chorismate => tryptophan (M00023)
* Tetrahydrofolate biosynthesis, GTP => THF (M00126)
* Fumarate reductase, prokaryotes (M00150)
* Histidine biosynthesis, PRPP => histidine (M00026)
* Ornithine biosynthesis, glutamate => ornithine (M00028)
* De novo purine biosynthesis, PRPP + glutamine => IMP (M00048)
* Adenine ribonucleotide biosynthesis, IMP => ADP,ATP (M00049)
* Guanine ribonucleotide biosynthesis, IMP => GDP,GTP (M00050)
* Pyrimidine ribonucleotide biosynthesis, UMP => UDP/UTP,CDP/CTP (M00052)
* Deoxyribonucleotide biosynthesis, ADP/GDP/CDP/UDP => dATP/dGTP/dCTP/dUTP (M00053)
* beta-Oxidation, acyl-CoA synthesis (M00086)
* KDO2-lipid A biosynthesis, Raetz pathway, LpxL-LpxM type (M00060)
* CMP-KDO biosynthesis, ribulose-5P => CMP-KDO (M00063)
* ADP-LDmanHep biosynthesis, sedoheptulose-7P => ADP-LDmanHep (M00064)
* Citrate cycle, first carbon oxidation, oxaloacetate => 2-oxoglutarate (M00010)
* Citrate cycle, second carbon oxidation, 2-oxoglutarate => oxaloacetate (M00011)
* Glycolysis, core module involving three-carbon compounds (M00002)
* Gluconeogenesis, oxaloacetate => fructose-6P (M00003)
* Pentose phosphate pathway (Pentose phosphate cycle) (M00004)
* PRPP biosynthesis, ribose-5P => PRPP (M00005)
* Pentose phosphate pathway, oxidative phase, glucose-6P => ribulose-5P (M00006)
* Menaquinone biosynthesis, chorismate (+ polyprenyl-PP) => menaquinol (M00116)
* Ubiquinone biosynthesis, prokaryotes, chorismate (+ polyprenyl-PP) => ubiquinol (M00117)
* Pentose phosphate pathway, non-oxidative phase, fructose-6P => ribose-5P (M00007)
* Citrate cycle (TCA cycle, Krebs cycle) (M00009)
* Proline biosynthesis, glutamate => proline (M00015)
* Lysine biosynthesis, succinyl-DAP pathway, aspartate => lysine (M00016)
* Methionine biosynthesis, aspartate => homoserine => methionine (M00017)
* Threonine biosynthesis, aspartate => homoserine => threonine (M00018)
* Coenzyme A biosynthesis, pantothenate => CoA (M00120)
* Heme biosynthesis, plants and bacteria, glutamate => heme (M00121)
* Galactose degradation, Leloir pathway, galactose => alpha-D-glucose-1P (M00632)
* UDP-Gal biosynthesis, Gal => UDP-Gal (M00554)
* Isoleucine biosynthesis, threonine => 2-oxobutanoate => isoleucine (M00570)
* F-type ATPase, prokaryotes and chloroplasts (M00157)
* Phosphate acetyltransferase-acetate kinase pathway, acetyl-CoA => acetate (M00579)
* Leucine biosynthesis, 2-oxoisovalerate => 2-oxoisocaproate (M00432)
* Fatty acid biosynthesis, initiation (M00082)
* Fatty acid biosynthesis, elongation (M00083)
* CAM (Crassulacean acid metabolism), dark (M00168)
* Pyruvate oxidation, pyruvate => acetyl-CoA (M00307)
* Phosphatidylethanolamine (PE) biosynthesis, PA => PS => PE (M00093)
* Arginine biosynthesis, ornithine => arginine (M00844)
* Glycogen biosynthesis, glucose-1P => glycogen/starch (M00854)
* Lipoic acid biosynthesis, plants and bacteria, octanoyl-ACP => dihydrolipoyl-E2/H (M00881)
* Molybdenum cofactor biosynthesis, GTP => molybdenum cofactor (M00880)
* Pyrimidine deoxyribonucleotide biosynthesis, UDP => dTTP (M00938)
* CMP-Neu5Ac biosynthesis, bacteria, UDP-GlcNAc => CMP-Neu5Ac (M00922)
* UDP-GlcNAc biosynthesis, prokaryotes, Fru-6P => UDP-GlcNAc (M00909)
* Thiamine salvage pathway, HMP/HET => TMP (M00899)
* UDP-MurNAc biosynthesis, Fru-6P => UDP-MurNAc (M00995)
* UDP-ManNAcA biosynthesis, UDP-GlcNAc => UDP-ManNAcA (M01014)
* UDP-Galf biosynthesis, UDP-Glc => UDP-Galf (M01004)

## Related pathways
* Glycolysis / Gluconeogenesis; Citrate cycle (TCA cycle); Pentose phosphate pathway; Pentose and glucuronate interconversions; Fructose and mannose metabolism; Galactose metabolism; Ascorbate and aldarate metabolism; Fatty acid biosynthesis; Fatty acid degradation; Ubiquinone and other terpenoid-quinone biosynthesis; Oxidative phosphorylation; Arginine biosynthesis; Purine metabolism; Pyrimidine metabolism; Alanine, aspartate and glutamate metabolism; Glycine, serine and threonine metabolism; Monobactam biosynthesis; Cysteine and methionine metabolism; Valine, leucine and isoleucine degradation; Valine, leucine and isoleucine biosynthesis; Lysine biosynthesis; Lysine degradation; Arginine and proline metabolism; Carbapenem biosynthesis; Histidine metabolism; Tyrosine metabolism; Phenylalanine metabolism; Benzoate degradation; Tryptophan metabolism; Phenylalanine, tyrosine and tryptophan biosynthesis; Novobiocin biosynthesis; Phenazine biosynthesis; Taurine and hypotaurine metabolism; Selenocompound metabolism; Cyanoamino acid metabolism; D-Amino acid metabolism; Glutathione metabolism; Starch and sucrose metabolism; Other glycan degradation; Amino sugar and nucleotide sugar metabolism; Streptomycin biosynthesis; Lipopolysaccharide biosynthesis; O-Antigen nucleotide sugar biosynthesis; O-Antigen repeat unit biosynthesis; Exopolysaccharide biosynthesis; Peptidoglycan biosynthesis; Teichoic acid biosynthesis; Glycerolipid metabolism; Inositol phosphate metabolism; Glycerophospholipid metabolism; Sphingolipid metabolism; Pyruvate metabolism; Chloroalkane and chloroalkene degradation; Naphthalene degradation; Aminobenzoate degradation; Glyoxylate and dicarboxylate metabolism; Propanoate metabolism; Butanoate metabolism; C5-Branched dibasic acid metabolism; One carbon pool by folate; Methane metabolism; Carbon fixation by Calvin cycle; Other carbon fixation pathways; Thiamine metabolism; Riboflavin metabolism; Vitamin B6 metabolism; Nicotinate and nicotinamide metabolism; Pantothenate and CoA biosynthesis; Biotin metabolism; Lipoic acid metabolism; Folate biosynthesis; Porphyrin metabolism; Terpenoid backbone biosynthesis; Nitrogen metabolism; Sulfur metabolism; Biosynthesis of various plant secondary metabolites
